Ubiquinone and other terpenoid-quinone biosynthesis in Campylobacter concisus
Subsystem of 199.901 (emmamglass/PATHGENN), a genome-scale metabolic model of Campylobacter concisus. It holds 16 reactions and 17 genes.
The model file names no subsystems; reactions are grouped by the subsystem or pathway that their identifiers have in BiGG, VMH, KEGG or MetaCyc, so a group may be only a fragment of its pathway.
The model names genes by KEGG entries, such as lha:LHA_1454. These are probably homologs, not this organism's own genes.

1. R05614 (rxn32357_c), EC 2.1.1.64
   S-Adenosyl-L-methionine + 2-Octaprenyl-3-methyl-5-hydroxy-6-methoxy-1,4-benzoquinone ⇌ S-Adenosyl-homocysteine + 3 H+ + Ubiquinone-8  (cytosol)
   Genes: lha:LHA_1454 or cbu:CBU_0350 or oni:Osc7112_3696 or csm:CSUB8521_0051

2. S-Adenosyl-L-Methionine:3-(All-Trans-Octaprenyl)Benzene-1,2-Diol 2-O-Methyltransferase (rxn03395_c), EC 2.1.1.222
   2-Octaprenyl-6-hydroxyphenol + S-Adenosyl-L-methionine ⇌ 2-Octaprenyl-6-methoxyphenol + S-Adenosyl-homocysteine + H+  (cytosol)
   Genes: lha:LHA_1454 or cbu:CBU_0350 or oni:Osc7112_3696 or csm:CSUB8521_0051

3. S-Adenosyl-L-Methionine:3-Polyprenylcatechol 1-O-Methyltransferase; (rxn33220_c), EC 2.1.1.-, 2.1.1.222
   3-Polyprenylcatechol + S-Adenosyl-L-methionine ⇌ 2-Polyprenyl-6-methoxyphenol + S-Adenosyl-homocysteine + H+  (cytosol)
   Genes: lha:LHA_1454 or cbu:CBU_0350 or oni:Osc7112_3696 or csm:CSUB8521_0051

4. R08781 (rxn15785_c), EC 2.1.1.114, 2.1.1.64
   2-Polyprenyl-3-methyl-5-hydroxy-6-methoxy-1,4-benzoquinone + S-Adenosyl-L-methionine ⇌ Q + S-Adenosyl-homocysteine  (cytosol)
   Genes: lha:LHA_1454 or cbu:CBU_0350 or oni:Osc7112_3696 or csm:CSUB8521_0051

5. R08774 (rxn15783_c), EC 2.1.1.201
   2-Polyprenyl-6-methoxy-1,4-benzoquinone + S-Adenosyl-L-methionine ⇌ 2-Polyprenyl-3-methyl-6-methoxy-1,4-benzoquinone + S-Adenosyl-homocysteine + H+  (cytosol)
   Genes: cco:CCC13826_1597 or str:Sterm_1867

6. S-Adenosyl-L-Methione:Demethylmenaquinone Methyltransferase (rxn06831_c), EC 2.1.1.163
   2dmmq7 + S-Adenosyl-L-methionine ⇌ S-Adenosyl-homocysteine + H+ + mql7  (cytosol)
   Genes: cco:CCC13826_1597 or str:Sterm_1867

7. S-adenosyl-L-methione:demethylmenaquinol methyltransferase (rxn16584_c), EC 2.1.1.163
   Demethylmenaquinol + S-Adenosyl-L-methionine ⇌ S-Adenosyl-homocysteine + H+ + Menaquinol  (cytosol)
   Genes: cco:CCC13826_1597 or str:Sterm_1867

8. Nadh:Menaquinone Oxidoreductase (rxn11156_c), EC 1.6.5.2
   NADH + H+ + mql7 ⇌ NAD + Menaquinol  (cytosol)
   Genes: meth:MBMB1_1731 or koa:H3L93_05365

9. Tyrosine Transaminase (rxn37937_c), EC 2.6.1.1, 2.6.1.5, 2.6.1.57
   2-Oxoglutarate + L-Tyrosine ⇌ p-hydroxyphenylpyruvate + L-Glutamate  (cytosol)
   Genes: cco:CCC13826_1590 or cco:CCC13826_1274

10. R08588 (rxn15754_c), EC 1.21.-.-
   Dehypoxanthine futalosine → Cyclic de-hypoxanthine futalosine + 2 H+  (cytosol)
   Genes: tjr:TherJR_1770 or cco:CCC13826_1528

11. rxn03397_c, EC 2.1.1.201
   2-Octaprenyl-6-methoxy-1,4-benzoquinone + S-Adenosyl-L-methionine → 2-Octaprenyl-3-methyl-6-methoxy-1,4-benzoquinone + S-Adenosyl-homocysteine + H+  (cytosol)
   Genes: cco:CCC13826_1597 or str:Sterm_1867

12. rxn04674 (rxn04674_c), EC 2.1.1.163
   Demethylphylloquinone + S-Adenosyl-L-methionine → Vitamin K1 + S-Adenosyl-homocysteine + H+  (cytosol)
   Genes: cco:CCC13826_1597 or str:Sterm_1867

13. 4-Hydroxybenzoyl-CoA hydrolase (rxn00965_c), EC 3.1.2.23
   4-Hydroxybenzoyl-CoA + H2O → CoA + H+ + 4-Hydroxybenzoate  (cytosol)
   Genes: palc:A0T30_16225 or apac:S7S_06315

14. All-Trans-Octaprenyl-Diphosphate:4-Hydroxybenzoate 3-Octaprenyltransferase (rxn03893_c), EC 2.5.1.-, 2.5.1.39
   4-Hydroxybenzoate + Farnesylfarnesylgeraniol → 3-Octaprenyl-4-hydroxybenzoate + PPi + H+  (cytosol)
   Genes: cco:CCC13826_1159

15. Polyisopentenylpyrolinate:4-hydroxybenzoate nonaprenyltransferase (rxn11643_c), EC 2.5.1.-, 2.5.1.39
   Polyprenyl diphosphate + 4-Hydroxybenzoate ⇌ 4-Hydroxy-3-polyprenylbenzoate + PPi + H+  (cytosol)
   Genes: cco:CCC13826_1159

16. 4-hydroxy-3-polyprenylbenzoate carboxy-lyase (rxn33766_c), EC 4.1.1.-
   2-Polyprenylphenol + CO2 ⇌ H+ + 4-Hydroxy-3-polyprenylbenzoate  (cytosol)
   Genes: cco:CCC13826_1045 or cco:CCC13826_1269